One subsystem of The Consensus Genome-Scale Metabolic Model of Yeast (hongzhonglu/digital_cell_course), a genome-scale metabolic model of Saccharomyces cerevisiae S288C: 23 reactions and 12 genes.

reaction | equation | compartment | EC | gene rule | PMID
2-aceto-2-hydroxybutanoate synthase | 2-oxobutanoate + H+ + pyruvate => (S)-2-acetyl-2-hydroxybutanoate + CO2 | mitochondrion | 2.2.1.6 | (ILV6 and ILV2) or ILV2 | 8972574
ketol-acid reductoisomerase (2-aceto-2-hydroxybutanoate) | (S)-2-acetyl-2-hydroxybutanoate + H+ + NADPH => (2R,3R)-2,3-dihydroxy-3-methylpentanoate + NADP(+) | mitochondrion | 1.1.1.86 | ILV5 | 3027658
dihydroxy-acid dehydratase (2,3-dihydroxy-3-methylpentanoate) | (2R,3R)-2,3-dihydroxy-3-methylpentanoate => (S)-3-methyl-2-oxopentanoate + H2O | mitochondrion | 4.2.1.9 | ILV3 | 14576278
isoleucine transaminase | 2-oxoglutarate + L-isoleucine <=> (S)-3-methyl-2-oxopentanoate + L-glutamate | mitochondrion | 2.6.1.42 | BAT1 | 8798704
leucine transaminase | 2-oxoglutarate + L-leucine <=> 4-methyl-2-oxopentanoate + L-glutamate | mitochondrion | 2.6.1.42 | BAT1 | 8798704
valine transaminase, mitochondiral | 2-oxoglutarate + L-valine <=> 3-methyl-2-oxobutanoate + L-glutamate | mitochondrion | 2.6.1.42 | BAT1 | 9748245
2-isopropylmalate synthase | 3-methyl-2-oxobutanoate + acetyl-CoA + H2O => 2-isopropylmalate + CoA + H+ | mitochondrion | 2.3.3.13 | LEU4 | 6090272
2-oxo-4-methyl-3-carboxypentanoate decarboxylation | (2S)-2-isopropyl-3-oxosuccinate + H+ => 4-methyl-2-oxopentanoate + CO2 | mitochondrion | 2.6.1.42 | - | -
3-isopropylmalate dehydratase | (2R,3S)-3-isopropylmalate <=> 2-isopropylmaleic acid + H2O | cytoplasm | 4.2.1.33 | LEU1 | 3071717
2-isopropylmalate hydratase | 2-isopropylmaleic acid + H2O <=> 2-isopropylmalate | cytoplasm | 4.2.1.33 | LEU1 | 3071717
3-isopropylmalate dehydrogenase | (2R,3S)-3-isopropylmalate + NAD => (2S)-2-isopropyl-3-oxosuccinate + H+ + NADH | cytoplasm | 1.1.1.85 | LEU2 | 6297759
2-oxo-4-methyl-3-carboxypentanoate decarboxylation | (2S)-2-isopropyl-3-oxosuccinate + H+ => 4-methyl-2-oxopentanoate + CO2 | cytoplasm | 2.6.1.42 | - | -
leucine transaminase | 2-oxoglutarate + L-leucine <=> 4-methyl-2-oxopentanoate + L-glutamate | cytoplasm | 2.6.1.42 | BAT2 | 9748245
isoleucine transaminase | 2-oxoglutarate + L-isoleucine <=> (S)-3-methyl-2-oxopentanoate + L-glutamate | cytoplasm | 2.6.1.42 | BAT2 | 8798704
valine transaminase | 2-oxoglutarate + L-valine <=> 3-methyl-2-oxobutanoate + L-glutamate | cytoplasm | 2.6.1.42 | BAT2 | 9748245
2-isopropylmalate synthase | 3-methyl-2-oxobutanoate + acetyl-CoA + H2O => 2-isopropylmalate + CoA + H+ | cytoplasm | 2.3.3.13 | LEU4 or LEU9 | 6090272
acetolactate synthase | H+ + 2 pyruvate => 2-acetyllactic acid + CO2 | mitochondrion | 2.2.1.6 | (ILV6 and ILV2) or ILV2 | 8972574
acetohydroxy acid isomeroreductase | 2-acetyllactic acid + H+ + NADPH => (R)-2,3-dihydroxy-3-methylbutanoate + NADP(+) | mitochondrion | 1.1.1.86 | ILV5 | 8972574
dihydroxy-acid dehydratase (2,3-dihydroxy-3-methylbutanoate) | (R)-2,3-dihydroxy-3-methylbutanoate => 3-methyl-2-oxobutanoate + H2O | mitochondrion | 4.2.1.9 | ILV3 | 14576278
3-Hydroxy-2-methylpropanoyl-CoA hydrolase | H2O + 3-hydroxy-2-methylpropanoyl-CoA => CoA + H+ + 3-hydroxy-2-methylpropanoate | mitochondrion | 3.1.2.4 | EHD3 | -
(S)-Methylmalonate semialdehyde:NAD+ oxidoreductase | H2O + NAD + (S)-Methylmalonate semialdehyde <=> 2 H+ + NADH + Methylmalonate | cytoplasm | 1.2.1.3 | HFD1 | -
(2R,3S)-3-methylmalate:NAD+ oxidoreductase | NAD + (2R,3S)-3-methylmalate => 2-oxobutanoate + CO2 + NADH | cytoplasm | 1.1.1.-, 1.1.1.85 | - | -
(S)-3-hydroxyisobutyryl-CoA hydrolase | H2O + 3-hydroxyisobutyryl-CoA <=> CoA + H+ + 3-hydroxyisobutyrate | mitochondrion | 3.1.2.4 | EHD3 | -

Subsystem: Valine, leucine and isoleucine metabolism